AAA027L06 (celawson87/reverseEcology): D-Glutamine and D-glutamate metabolism
Organism: an organism or community that the file does not name
3 reactions and 3 genes.
The model file names no subsystems; reactions are grouped by the subsystem or pathway that their identifiers have in BiGG, VMH, KEGG or MetaCyc, so a group may be only a fragment of its pathway.

1. L-Glutamate racemase, EC 5.1.1.3
   L-Glutamate ⇌ D-Glutamate  (cytosol)
   Genes: AAA027L06_CDS_933

2. UDP-N-acetylmuramoyl-L-alanine:D-glutamate ligase(ADP-forming), EC 6.3.2.9
   ATP + D-Glutamate + UDP-N-acetylmuramoyl-L-alanine → ADP + Phosphate + H+ + UDP-N-acetylmuramoyl-L-alanyl-D-glutamate  (cytosol)
   Genes: AAA027L06_CDS_738

3. UDP-N-acetylmuramate:L-alanine ligase (ADP-forming), EC 6.3.2.8
   ATP + L-Alanine + UDP-MurNAc → ADP + Phosphate + H+ + UDP-N-acetylmuramoyl-L-alanine  (cytosol)
   Genes: AAA027L06_CDS_735